One subsystem of Model Exported from COBRA Toolbox (emilpaulitz/PCM), a genome-scale metabolic model of an organism or community that the file does not name: 3 reactions and 1 gene.

reaction | equation | compartment | EC | gene rule | PMID
L-Leucine:2-oxoglutarate aminotransferase | alpha-Ketoglutarate, 2-Oxoglutarate + L-Leucine ⇌ Glutamate + 4-Methyl-2-oxopentanoate | chloroplast | 2.6.1.42 | ATTaz_0_3G45320 | -
L-Valine:2-oxoglutarate aminotransferase | alpha-Ketoglutarate, 2-Oxoglutarate + L-Valine ⇌ Glutamate + 3-Methyl-2-oxobutanoate | chloroplast | 2.6.1.42 | ATTaz_0_3G45320 | -
L-Isoleucine:2-oxoglutarate aminotransferase | alpha-Ketoglutarate, 2-Oxoglutarate + H+, proton + L-Isoleucine ⇌ Glutamate + (S)-3-Methyl-2-oxopentanoic acid | chloroplast | 2.6.1.42 | ATTaz_0_3G45320 | -

Subsystem: Glucosinolate biosynthesis